# De Novo Triacylglycerol Biosynthesis TG(21:0/13:0/10:0) (SMP0026318, PW027193)

Organism: Homo sapiens
Category: Metabolite Pathway / Metabolic

## Summary
A triglyceride (TG, triacylglycerol, TAG, or triacylglyceride) is an ester derived from glycerol and three fatty acids. Triglycerides are the main constituents of body fat in humans and other animals, as well as vegetable fat. They are also present in the blood to enable the bidirectional transference of adipose fat and blood glucose from the liver, and are a major component of human skin oils. (Wikipedia) De novo biosynthesis of triglycerides is also known as the phosphatidic acid pathway, and it is mainly associated with the liver and adipose tissue. All membrane-localized enzymes are coloured dark green in the image. First, dihydroxyacetone phosphate (or glycerone phosphate) from glycolysis is used by the cytosolic enzyme glycerol-3-phosphate dehydrogenase [NAD(+)] to synthesize sn-glycerol 3-phosphate. Second, the mitochondrial outer membrane enzyme glycerol-3-phosphate acyltransferase esterifies an acyl-group to the sn-1 position of sn-glycerol 3-phosphate to form 1-acyl-sn-glycerol 3-phosphate (lysophosphatidic acid or LPA). The next three steps are localized to the endoplasmic reticulum membrane. The enzyme 1-acyl-sn-glycerol-3-phosphate acyltransferase converts LPA into phosphatidic acid (1,2-diacyl-sn-glycerol 3-phosphate) by esterifying an acyl-group to the sn-2 position of the glycerol backbone. Next, magnesium-dependent phosphatidate phosphatase catalyzes the conversion of phosphatidic acid into diacylglycerol. Last, the enzyme diacylglycerol O-acyltransferase synthesizes triacylglycerol from diacylglycerol and a fatty acyl-CoA.

## Proteins
Glycerol-3-phosphate acyltransferase 1, mitochondrial (GPAM, Q9HCL2); Glycerol-3-phosphate dehydrogenase [NAD(+)], cytoplasmic (GPD1, P21695); 1-acyl-sn-glycerol-3-phosphate acyltransferase alpha (AGPAT1, Q99943); Diacylglycerol O-acyltransferase 1 (DGAT1, O75907); Phosphatidate phosphatase LPIN1 (LPIN1, Q14693)

## Metabolites
Coenzyme A; DG(21:0/13:0/0:0); Decanoyl-CoA; Dihydroxyacetone phosphate; Glycerol 3-phosphate; Heneicosanoyl-CoA; Hydrogen Ion; LPA(21:0/0:0); NAD; NADH; PA(21:0/13:0); Phosphate; TG(21:0/13:0/10:0); Tridecanoyl-CoA; Water

## Steps
1. NADH + Dihydroxyacetone phosphate + Hydrogen Ion => NAD + Glycerol 3-phosphate; catalyst: Glycerol-3-phosphate dehydrogenase [NAD(+)], cytoplasmic (GPD1)
2. Heneicosanoyl-CoA + Glycerol 3-phosphate => Coenzyme A + LPA(21:0/0:0); catalyst: Glycerol-3-phosphate acyltransferase 1, mitochondrial (GPAM)
3. LPA(21:0/0:0) + Tridecanoyl-CoA => Coenzyme A + PA(21:0/13:0); catalyst: 1-acyl-sn-glycerol-3-phosphate acyltransferase alpha (AGPAT1)
4. Water + PA(21:0/13:0) => Phosphate + DG(21:0/13:0/0:0); catalyst: Phosphatidate phosphatase LPIN1 (LPIN1)
5. Decanoyl-CoA + DG(21:0/13:0/0:0) => Coenzyme A + TG(21:0/13:0/10:0); catalyst: Diacylglycerol O-acyltransferase 1 (DGAT1)

## Linked pathways
Glycolysis via Dihydroxyacetone phosphate

## References
PMID 18238778, PMID 21873652, PMID 16214399, PMID 8944226, PMID 24549054, PMID 7772607, PMID 14702039, PMID 17974005